One subsystem of 2_gapfilling_blastp (AuReMe/MeneVal), a genome-scale metabolic model of an organism or community that the file does not name: 3 reactions and 5 genes.

1. Nicotinate-nucleotide--dimethylbenzimidazole phosphoribosyltransferase
   β-nicotinate D-ribonucleotide + 5-hydroxybenzimidazole → 5-hydroxybenzimidazole ribotide phosphate + nicotinate + H+  (cytosol)
   Genes: (c2477) or (c1396) or (c1395)

2. Cobalamin [5'-phosphate] synthase
   5-hydroxybenzimidazole ribotide phosphate + adenosylcobinamide-GDP → Coα-[α-(5-hydroxybenzimidazolyl)]-Coβ-adenosylcobamide 5'-phosphate + GMP + H+  (cytosol)
   Genes: c2478

3. Alpha-ribazole-5'-phosphate phosphatase
   Coα-[α-(5-hydroxybenzimidazolyl)]-Coβ-adenosylcobamide 5'-phosphate + H2O → Coα-[α-(5-hydroxybenzimidazolyl)]-Coβ-adenosylcobamide + phosphate  (cytosol)
   Genes: c0729

Subsystem: 5-hydroxybenzimidazolyl adenosylcobamide biosynthesis from adenosylcobinamide-GDP